One subsystem of 262_or_mb1_mdr_rdr_dp_mb2_lib_bz_fix (JorgeAEP/JorgeEspejel_MasterThesis), a genome-scale metabolic model of an organism or community that the file does not name: 3 reactions and 3 genes.
The model file names no subsystems; reactions are grouped by the subsystem or pathway that their identifiers have in BiGG, VMH, KEGG or MetaCyc, so a group may be only a fragment of its pathway.

- N-Acetyl-D-mannosamine + ATP -> N-Acetyl-D-mannosamine 6-phosphate + ADP + H+ in the cytosol. N-acetyl-D-mannosamine kinase, encoded by HEJEAJ_00543.
- ATP + D-Fructose -> ADP + D-Fructose 6-phosphate + H+ in the cytosol. Hexokinase (D-fructose:ATP), encoded by HEJEAJ_00105.
- 2 H+ + NADH + O2 + Salicylate -> CO2 + H2O + NAD+ + Catechol in the cytosol. Salicylate NADH oxygen oxidoreductase 1-hydroxylating, encoded by HEJEAJ_01047.

Subsystem: Carbohydrate Metabolism